Pathway: Metabolic pathways - Thalassotalea sp. PS06 (part 4 of 8)
KEGG pathway thap01100
Organism: Thalassotalea sp. PS06 (Prokaryotes > Bacteria > other Gammaproteobacteria > Thalassotalea)
Derived from the reference map by orthology, which does not show that the pathway is active here.

## Fatty acid biosynthesis, initiation (module M00082, complete in this genome)
4. Acetyl-[acyl-carrier protein] + Malonyl-[acyl-carrier protein] <=> Acetoacetyl-[acp]. Reaction R04355 (fabB, fabF), as in step 1 of module M00083.
* Alternative to steps 3-4: Acetyl-CoA + Malonyl-[acyl-carrier protein] <=> Acetoacetyl-[acp]. Acetyl-CoA + Malonyl-[acyl-carrier protein] <=> Acetoacetyl-[acp] + CoA + CO2 (R10707, EC 2.3.1.180). Catalysed by 3-oxoacyl-[acyl-carrier-protein] synthase III: FNC98_03465, FNC98_07150.

## dTDP-L-Rha biosynthesis, Glc-1P => dTDP-L-Rha (module M00793, complete in this genome)
1. D-Glucose 1-phosphate <=> dTDP-glucose. dTTP + D-Glucose 1-phosphate <=> Diphosphate + dTDP-glucose (R02328, EC 2.7.7.24). Catalysed by glucose-1-phosphate thymidylyltransferase: rfbA (FNC98_04375), rfbA (FNC98_11725).
2. dTDP-glucose <=> dTDP-4-oxo-6-deoxy-D-glucose. dTDP-glucose <=> dTDP-4-oxo-6-deoxy-D-glucose + H2O (R06513, EC 4.2.1.46). Catalysed by dTDP-glucose 4,6-dehydratase: rfbB (FNC98_11710).
3. dTDP-4-oxo-6-deoxy-D-glucose <=> dTDP-4-dehydro-beta-L-rhamnose (R06514, EC 5.1.3.13). Catalysed by dTDP-4-dehydrorhamnose 3,5-epimerase: rfbC (FNC98_11720).
4. dTDP-4-dehydro-beta-L-rhamnose <=> dTDP-L-rhamnose. dTDP-L-rhamnose + NADP+ <=> dTDP-4-dehydro-beta-L-rhamnose + NADPH + H+ (R02777, EC 1.1.1.133). Catalysed by dTDP-4-dehydrorhamnose reductase: rfbD (FNC98_04380), rfbD (FNC98_11715).

## Glycogen biosynthesis, glucose-1P => glycogen/starch (module M00854, complete in this genome)
1. D-Glucose 1-phosphate <=> UDP-glucose. UTP + D-Glucose 1-phosphate <=> Diphosphate + UDP-glucose (R00289, EC 2.7.7.9). Catalysed by UTP--glucose-1-phosphate uridylyltransferase: galU (FNC98_10720).
2. UDP-glucose <=> Amylose. Reaction R00292. No gene is listed for this step.
3. From the substrate of step 1: D-Glucose 1-phosphate <=> ADP-glucose. ATP + D-Glucose 1-phosphate <=> Diphosphate + ADP-glucose (R00948, EC 2.7.7.27). Catalysed by glucose-1-phosphate adenylyltransferase: glgC (FNC98_03225).
4. ADP-glucose <=> Amylose. ADP-glucose + Amylose <=> ADP + Amylose (R02421, EC 2.4.1.21). Catalysed by starch synthase: FNC98_03220.
5. Amylose <=> Starch (R02110, EC 2.4.1.18). Catalysed by 1,4-alpha-glucan branching enzyme: glgB (FNC98_16495).

## Lipoic acid biosynthesis, plants and bacteria, octanoyl-ACP => dihydrolipoyl-E2/H (module M00881, complete in this genome)
1. Octanoyl-[acp] <=> [Lipoyl-carrier protein E2]-N6-octanoyl-L-lysine. Octanoyl-[acp] + Lipoyl-carrier protein E2 <=> [Lipoyl-carrier protein E2]-N6-octanoyl-L-lysine + Acyl-carrier protein (R12427, EC 2.3.1.181). Catalysed by lipoyl(octanoyl) transferase: lipB (FNC98_05415).
2. [Lipoyl-carrier protein E2]-N6-octanoyl-L-lysine <=> Enzyme N6-(dihydrolipoyl)lysine. [Lipoyl-carrier protein E2]-N6-octanoyl-L-lysine + [Fe-S] cluster scaffold protein carrying a [4Fe-4S]2+ cluster + 2 S-Adenosyl-L-methionine + 2 Reduced [2Fe-2S] ferredoxin + 8 H+ <=> Enzyme N6-(dihydrolipoyl)lysine + [Fe-S] cluster scaffold protein + 2 Hydrogen sulfide + 4 Fe2+ + 2 L-Methionine + 2 5'-Deoxyadenosine + 2 Oxidized [2Fe-2S] ferredoxin (R12423, EC 2.8.1.8). Catalysed by lipoyl synthase: lipA (FNC98_05410).
3. From the substrate of step 1: Octanoyl-[acp] <=> [Glycine cleavage system H]-N6-octanoyl-L-lysine. Octanoyl-[acp] + Glycine cleavage system H <=> [Glycine cleavage system H]-N6-octanoyl-L-lysine + Acyl-carrier protein (R12428, EC 2.3.1.181). Catalysed by lipoyl(octanoyl) transferase: lipB.
4. [Glycine cleavage system H]-N6-octanoyl-L-lysine <=> Dihydrolipoylprotein. [Glycine cleavage system H]-N6-octanoyl-L-lysine + [Fe-S] cluster scaffold protein carrying a [4Fe-4S]2+ cluster + 2 S-Adenosyl-L-methionine + 2 Reduced [2Fe-2S] ferredoxin + 8 H+ <=> Dihydrolipoylprotein + [Fe-S] cluster scaffold protein + 2 Hydrogen sulfide + 4 Fe2+ + 2 L-Methionine + 2 5'-Deoxyadenosine + 2 Oxidized [2Fe-2S] ferredoxin (R12424, EC 2.8.1.8). Catalysed by lipoyl synthase: lipA.

## Serine biosynthesis, glycerate-3P => serine (module M00020, complete in this genome)
1. 3-Phospho-D-glycerate <=> 3-Phosphonooxypyruvate. 3-Phospho-D-glycerate + NAD+ <=> 3-Phosphonooxypyruvate + NADH + H+ (R01513, EC 1.1.1.95). Catalysed by D-3-phosphoglycerate dehydrogenase / 2-oxoglutarate reductase: serA (FNC98_03145).
2. 3-Phosphonooxypyruvate <=> O-Phospho-L-serine. O-Phospho-L-serine + 2-Oxoglutarate <=> 3-Phosphonooxypyruvate + L-Glutamate (R04173, EC 2.6.1.52). Catalysed by phosphoserine aminotransferase: serC.
3. O-Phospho-L-serine <=> L-Serine. O-Phospho-L-serine + H2O <=> L-Serine + Orthophosphate (R00582, EC 3.1.3.3). Catalysed by phosphoserine phosphatase: serB (FNC98_04760).

## Proline biosynthesis, glutamate => proline (module M00015, complete in this genome)
1. L-Glutamate <=> L-Glutamyl 5-phosphate. ATP + L-Glutamate <=> ADP + L-Glutamyl 5-phosphate (R00239, EC 2.7.2.11). Catalysed by glutamate 5-kinase: proB (FNC98_13975), proB (FNC98_15835).
2. L-Glutamyl 5-phosphate <=> L-Glutamate 5-semialdehyde. L-Glutamate 5-semialdehyde + Orthophosphate + NADP+ <=> L-Glutamyl 5-phosphate + NADPH + H+ (R03313, EC 1.2.1.41). Catalysed by glutamate-5-semialdehyde dehydrogenase: FNC98_13980, FNC98_15830.
3. L-Glutamate 5-semialdehyde <=> (S)-1-Pyrroline-5-carboxylate. L-Glutamate 5-semialdehyde <=> (S)-1-Pyrroline-5-carboxylate + H2O (R03314). Non-enzymatic.
4. (S)-1-Pyrroline-5-carboxylate <=> L-Proline. L-Proline + NADP+ <=> (S)-1-Pyrroline-5-carboxylate + NADPH + H+ (R01251, EC 1.5.1.2). Catalysed by pyrroline-5-carboxylate reductase: FNC98_03075, FNC98_13985.

## Dissimilatory nitrate reduction, nitrate => ammonia (module M00530, complete in this genome)
1. Nitrate <=> Nitrite. Nitrite + Acceptor + H2O <=> Nitrate + Reduced acceptor (R00798, EC 1.7.99.-). Catalysed by assimilatory nitrate reductase catalytic subunit: FNC98_01540; nitrate reductase (cytochrome): napA (FNC98_03430); nitrate reductase (cytochrome), electron transfer subunit: FNC98_03425. Alternatively: 2 Ferrocytochrome + Nitrate <=> 2 Ferricytochrome + Nitrite + H2O (R03071, EC 1.9.6.1). Catalysed by nitrate reductase (cytochrome): napA.
2. Nitrite <=> Ammonia. Ammonia + 3 NAD+ + 2 H2O <=> Nitrite + 3 NADH + 3 H+ (R00787, EC 1.7.1.15). Catalysed by nitrite reductase (NADH) large subunit: nirB (FNC98_01530); nitrite reductase (NADH) small subunit: nirD (FNC98_01535).

## Pyruvate oxidation, pyruvate => acetyl-CoA (module M00307, complete in this genome)
1. Pyruvate + Thiamin diphosphate => 2-(alpha-Hydroxyethyl)thiamine diphosphate. Pyruvate + Thiamin diphosphate <=> 2-(alpha-Hydroxyethyl)thiamine diphosphate + CO2 (R00014, EC 1.2.4.1, 2.2.1.6). Catalysed by pyruvate dehydrogenase E1 component: aceE (FNC98_02785); acetolactate synthase I/II/III large subunit: FNC98_05775, FNC98_08965, FNC98_15805; acetolactate synthase I/III small subunit: ilvN; acetolactate synthase II small subunit: ilvM.
2. 2-(alpha-Hydroxyethyl)thiamine diphosphate + Enzyme N6-(lipoyl)lysine <=> [Dihydrolipoyllysine-residue acetyltransferase] S-acetyldihydrolipoyllysine + Thiamin diphosphate (R03270, EC 1.2.4.1). Catalysed by pyruvate dehydrogenase E1 component: aceE.
3. [Dihydrolipoyllysine-residue acetyltransferase] S-acetyldihydrolipoyllysine => Acetyl-CoA + Enzyme N6-(dihydrolipoyl)lysine. Acetyl-CoA + Enzyme N6-(dihydrolipoyl)lysine <=> CoA + [Dihydrolipoyllysine-residue acetyltransferase] S-acetyldihydrolipoyllysine (R02569, EC 2.3.1.12). Catalysed by pyruvate dehydrogenase E2 component (dihydrolipoyllysine-residue acetyltransferase): aceF (FNC98_02790).
* Alternative to steps 1-3: Pyruvate <=> Acetyl-CoA. Pyruvate + CoA + NAD+ <=> Acetyl-CoA + CO2 + NADH + H+ (R00209, EC 1.2.1.104). Catalysed by pyruvate dehydrogenase E1 component: aceE; dihydrolipoyl dehydrogenase: lpdA; pyruvate dehydrogenase E2 component (dihydrolipoyllysine-residue acetyltransferase): aceF. Alternatively: 2 Reduced ferredoxin + Acetyl-CoA + CO2 + 2 H+ <=> 2 Oxidized ferredoxin + Pyruvate + CoA (R01196, EC 1.2.7.11). Catalysed by 2-oxoglutarate/2-oxoacid ferredoxin oxidoreductase subunit alpha: FNC98_07415; 2-oxoglutarate/2-oxoacid ferredoxin oxidoreductase subunit beta: FNC98_07410.
4. Enzyme N6-(dihydrolipoyl)lysine <=> Enzyme N6-(lipoyl)lysine. Reaction R07618 (lpdA), as in step 6 of module M00009.

## Phosphatidylethanolamine (PE) biosynthesis, PA => PS => PE (module M00093, complete in this genome)
1. Phosphatidate <=> CDP-diacylglycerol. CTP + Phosphatidate <=> Diphosphate + CDP-diacylglycerol (R01799, EC 2.7.7.41). Catalysed by phosphatidate cytidylyltransferase: FNC98_10535.
2. CDP-diacylglycerol <=> Phosphatidylserine. CDP-diacylglycerol + L-Serine <=> CMP + Phosphatidylserine (R01800, EC 2.7.8.8). Catalysed by CDP-diacylglycerol---serine O-phosphatidyltransferase: pssA (FNC98_01350).
3. Phosphatidylserine <=> Phosphatidylethanolamine. Phosphatidylserine <=> Phosphatidylethanolamine + CO2 (R02055, EC 4.1.1.65). Catalysed by phosphatidylserine decarboxylase: psd (FNC98_00910).

## Arginine biosynthesis, ornithine => arginine (module M00844, complete in this genome)
1. Carbamoyl phosphate + L-Ornithine <=> L-Citrulline. Carbamoyl phosphate + L-Ornithine <=> Orthophosphate + L-Citrulline (R01398, EC 2.1.3.3). Catalysed by ornithine carbamoyltransferase: FNC98_01045.
2. L-Citrulline + L-Aspartate <=> N-(L-Arginino)succinate. ATP + L-Citrulline + L-Aspartate <=> AMP + Diphosphate + N-(L-Arginino)succinate (R01954, EC 6.3.4.5). Catalysed by argininosuccinate synthase: FNC98_01050.
3. N-(L-Arginino)succinate <=> L-Arginine + Fumarate. N-(L-Arginino)succinate <=> Fumarate + L-Arginine (R01086, EC 4.3.2.1). Catalysed by argininosuccinate lyase / amino-acid N-acetyltransferase: argH.

## Cysteine biosynthesis, serine => cysteine (module M00021, complete in this genome)
1. L-Serine <=> O-Acetyl-L-serine. L-Serine + Acetyl-CoA <=> O-Acetyl-L-serine + CoA (R00586, EC 2.3.1.30). Catalysed by serine O-acetyltransferase: cysE (FNC98_04855).
2. O-Acetyl-L-serine + Hydrogen sulfide <=> L-Cysteine. O-Acetyl-L-serine + Hydrogen sulfide <=> L-Cysteine + Acetate (R00897, EC 2.5.1.47). Catalysed by cysteine synthase: cysK (FNC98_06750), cysK (FNC98_15825).

## C10-C20 isoprenoid biosynthesis, bacteria (module M00364, complete in this genome)
1. Dimethylallyl diphosphate + Isopentenyl diphosphate <=> Geranyl diphosphate. Dimethylallyl diphosphate + Isopentenyl diphosphate <=> Diphosphate + Geranyl diphosphate (R01658, EC 2.5.1.1). Catalysed by farnesyl diphosphate synthase: ispA (FNC98_04935).
2. Geranyl diphosphate + Isopentenyl diphosphate <=> trans,trans-Farnesyl diphosphate. Geranyl diphosphate + Isopentenyl diphosphate <=> Diphosphate + trans,trans-Farnesyl diphosphate (R02003, EC 2.5.1.10). Catalysed by farnesyl diphosphate synthase: ispA.
3. trans,trans-Farnesyl diphosphate + Isopentenyl diphosphate <=> Geranylgeranyl diphosphate. Reaction R02061. No gene is listed for this step.

## Glutathione biosynthesis, glutamate => glutathione (module M00118, complete in this genome)
1. L-Glutamate <=> gamma-L-Glutamyl-L-cysteine. ATP + L-Glutamate + L-Cysteine <=> ADP + Orthophosphate + gamma-L-Glutamyl-L-cysteine (R00894, EC 6.3.2.2). Catalysed by glutamate---cysteine ligase: FNC98_03590.
2. gamma-L-Glutamyl-L-cysteine <=> Glutathione. ATP + gamma-L-Glutamyl-L-cysteine + Glycine <=> ADP + Orthophosphate + Glutathione (R00497, EC 6.3.2.3). Catalysed by glutathione synthase: gshB (FNC98_03105), gshB (FNC98_12705).

## Phosphate acetyltransferase-acetate kinase pathway, acetyl-CoA => acetate (module M00579, complete in this genome)
1. Acetyl-CoA <=> Acetyl phosphate. Acetyl-CoA + Orthophosphate <=> CoA + Acetyl phosphate (R00230, EC 2.3.1.8). Catalysed by phosphate acetyltransferase: FNC98_08940.
2. Acetyl phosphate <=> Acetate. ATP + Acetate <=> ADP + Acetyl phosphate (R00315, EC 2.7.2.1). Catalysed by acetate kinase: FNC98_08945.

## Glycogen degradation, glycogen => glucose-6P (module M00855, complete in this genome)
1. Starch <=> D-Glucose 1-phosphate. Starch + Orthophosphate <=> Amylose + D-Glucose 1-phosphate (R02111, EC 2.4.1.1). Catalysed by glycogen phosphorylase: FNC98_16500; 4-alpha-glucanotransferase: malQ (FNC98_16485); pullulanase: pulA (FNC98_15950), FNC98_16615.
2. D-Glucose 1-phosphate <=> D-Glucose 6-phosphate (R08639, EC 5.4.2.2). Catalysed by phosphoglucomutase: FNC98_06885.

## Proline degradation, proline => glutamate (module M00970, complete in this genome)
1. L-Proline <=> (S)-1-Pyrroline-5-carboxylate. L-Proline + Quinone <=> (S)-1-Pyrroline-5-carboxylate + Hydroquinone (R01253, EC 1.5.5.2). Catalysed by RHH-type transcriptional regulator, proline utilization regulon repressor / proline dehydrogenase / delta 1-pyrroline-5-carboxylate dehydrogenase: putA (FNC98_14065).
2. (S)-1-Pyrroline-5-carboxylate <=> L-Glutamate 5-semialdehyde. L-Glutamate 5-semialdehyde <=> (S)-1-Pyrroline-5-carboxylate + H2O (R03314). Non-enzymatic.
3. L-Glutamate 5-semialdehyde <=> L-Glutamate. L-Glutamate 5-semialdehyde + NADP+ + H2O <=> L-Glutamate + NADPH + H+ (R13148, EC 1.2.1.88). Catalysed by RHH-type transcriptional regulator, proline utilization regulon repressor / proline dehydrogenase / delta 1-pyrroline-5-carboxylate dehydrogenase: putA.

## UDP-GlcA/GalA biosynthesis, UDP-Glc => UDP-GlcA => UDP-GalA (module M00999, complete in this genome)
1. UDP-glucose <=> UDP-glucuronate. UDP-glucose + H2O + 2 NAD+ <=> UDP-glucuronate + 2 NADH + 2 H+ (R00286, EC 1.1.1.22). Catalysed by UDPglucose 6-dehydrogenase: FNC98_11645, FNC98_11870.
2. UDP-glucuronate <=> UDP-D-galacturonate (R01385, EC 5.1.3.6). Catalysed by UDP-glucuronate 4-epimerase: FNC98_10725.

## Reductive pentose phosphate cycle (Calvin cycle) (module M00165, partly present)
1. CO2 + D-Ribulose 1,5-bisphosphate <=> 3-Phospho-D-glycerate. Reaction R00024. No gene is listed for this step.
2. 3-Phospho-D-glycerate <=> 3-Phospho-D-glyceroyl phosphate. Reaction R01512 (FNC98_10990), as in step 7 of module M00001.
3. 3-Phospho-D-glyceroyl phosphate <=> D-Glyceraldehyde 3-phosphate. Reaction R01061 (gap, FNC98_08000), as in step 6 of module M00001.
4. D-Glyceraldehyde 3-phosphate <=> Glycerone phosphate. Reaction R01015 (FNC98_09625), as in step 5 of module M00001.
5. D-Glyceraldehyde 3-phosphate + Glycerone phosphate <=> D-Fructose 1,6-bisphosphate. Reaction R01068 (fbaA, FNC98_10995), as in step 4 of module M00001.
6. D-Fructose 1,6-bisphosphate <=> D-Fructose 6-phosphate. Reaction R00762 (FNC98_02125), as in step 8 of module M00003.
7. D-Fructose 6-phosphate + D-Glyceraldehyde 3-phosphate <=> D-Erythrose 4-phosphate + D-Xylulose 5-phosphate. Reaction R01067 (tkt), as in step 8 of module M00004.
8. D-Erythrose 4-phosphate + Glycerone phosphate <=> Sedoheptulose 1,7-bisphosphate. Sedoheptulose 1,7-bisphosphate <=> Glycerone phosphate + D-Erythrose 4-phosphate (R01829, EC 4.1.2.13). Catalysed by fructose-bisphosphate aldolase, class II: fbaA, FNC98_10995.
9. From the product of step 7: D-Erythrose 4-phosphate + D-Fructose 6-phosphate <=> Sedoheptulose 7-phosphate + D-Glyceraldehyde 3-phosphate. Reaction R08575 (tal), as in step 7 of module M00004.
10. From the product of step 8: Sedoheptulose 1,7-bisphosphate <=> Sedoheptulose 7-phosphate. Reaction R01845. No gene is listed for this step.
11. Sedoheptulose 7-phosphate + D-Glyceraldehyde 3-phosphate <=> D-Ribose 5-phosphate + D-Xylulose 5-phosphate. Reaction R01641 (tkt), as in step 6 of module M00004.
12. D-Ribose 5-phosphate <=> D-Ribulose 5-phosphate. Reaction R01056 (rpiA), as in step 5 of module M00004.
13. From the product of step 11: D-Xylulose 5-phosphate <=> D-Ribulose 5-phosphate. Reaction R01529 (FNC98_01210), as in step 4 of module M00004.
14. D-Ribulose 5-phosphate <=> D-Ribulose 1,5-bisphosphate. ATP + D-Ribulose 5-phosphate <=> ADP + D-Ribulose 1,5-bisphosphate (R01523, EC 2.7.1.19). Catalysed by phosphoribulokinase: FNC98_14610.

## Reductive citrate cycle (Arnon-Buchanan cycle) (module M00173, partly present)
1. Acetyl-CoA <=> Pyruvate. Reaction R01196 (FNC98_07415, FNC98_07410), as in the alternative to steps 1-3 of module M00307.
2. Pyruvate <=> Phosphoenolpyruvate. ATP + Pyruvate + H2O <=> AMP + Phosphoenolpyruvate + Orthophosphate (R00199, EC 2.7.9.2). Catalysed by pyruvate, water dikinase: ppsA (FNC98_07850).
3. Phosphoenolpyruvate <=> Oxaloacetate. Orthophosphate + Oxaloacetate <=> H2O + Phosphoenolpyruvate + CO2 (R00345, EC 4.1.1.31). Catalysed by phosphoenolpyruvate carboxylase: FNC98_05135.
4. Oxaloacetate <=> (S)-Malate. Reaction R00342 (mdh), as in step 10 of module M00009.
5. (S)-Malate <=> Fumarate. Reaction R01082 (FNC98_10010, FNC98_04115), as in step 9 of module M00009.
6. Fumarate <=> Succinate. Reaction R02164 (sdhA, FNC98_09270, sdhC, sdhD), as in step 8 of module M00009.
7. Succinate <=> Succinyl-CoA. Reaction R00405 (sucD, sucC), as in step 7 of module M00009.
8. Succinyl-CoA <=> 2-Oxoglutarate. Reaction R01197 (FNC98_07415, FNC98_07410), as in the alternative to steps 4-5 of module M00009.
9. 2-Oxoglutarate <=> Isocitrate. Reaction R00267 (FNC98_07910), as in step 3 of module M00009.
10. Isocitrate <=> cis-Aconitate. Reaction R01900 (acnB, acnA), as in step 2 of module M00009.
11. cis-Aconitate <=> Citrate. Reaction R01325 (acnB, acnA), as in step 2 of module M00009.
12. Citrate <=> (3S)-Citryl-CoA. Reaction R01322. No gene is listed for this step.
13. (3S)-Citryl-CoA <=> Oxaloacetate + Acetyl-CoA. Reaction R00354. No gene is listed for this step.

## KDO2-lipid A biosynthesis, Raetz pathway, LpxL-LpxM type (module M00060, partly present)
1. UDP-N-acetyl-alpha-D-glucosamine <=> UDP-3-O-(3-hydroxytetradecanoyl)-N-acetylglucosamine. (3R)-3-Hydroxytetradecanoyl-[acyl-carrier protein] + UDP-N-acetyl-alpha-D-glucosamine <=> Acyl-carrier protein + UDP-3-O-(3-hydroxytetradecanoyl)-N-acetylglucosamine (R04567, EC 2.3.1.129). Catalysed by UDP-N-acetylglucosamine acyltransferase: lpxA (FNC98_10500).
2. UDP-3-O-(3-hydroxytetradecanoyl)-N-acetylglucosamine <=> UDP-3-O-(3-hydroxytetradecanoyl)-D-glucosamine. UDP-3-O-(3-hydroxytetradecanoyl)-N-acetylglucosamine + H2O <=> UDP-3-O-(3-hydroxytetradecanoyl)-D-glucosamine + Acetate (R04587, EC 3.5.1.108). Catalysed by UDP-3-O-[3-hydroxymyristoyl] N-acetylglucosamine deacetylase: lpxC (FNC98_02675).
3. UDP-3-O-(3-hydroxytetradecanoyl)-D-glucosamine <=> UDP-2,3-bis(3-hydroxytetradecanoyl)glucosamine. UDP-3-O-(3-hydroxytetradecanoyl)-D-glucosamine + (3R)-3-Hydroxytetradecanoyl-[acyl-carrier protein] <=> UDP-2,3-bis(3-hydroxytetradecanoyl)glucosamine + Acyl-carrier protein (R04550, EC 2.3.1.191). Catalysed by UDP-3-O-[3-hydroxymyristoyl] glucosamine N-acyltransferase: lpxD (FNC98_10510).
4. UDP-2,3-bis(3-hydroxytetradecanoyl)glucosamine <=> Lipid X. UDP-2,3-bis(3-hydroxytetradecanoyl)glucosamine + H2O <=> UMP + Lipid X (R04549, EC 3.6.1.54). Catalysed by UDP-2,3-diacylglucosamine hydrolase: FNC98_11080.
5. UDP-2,3-bis(3-hydroxytetradecanoyl)glucosamine + Lipid X <=> Lipid A disaccharide. UDP-2,3-bis(3-hydroxytetradecanoyl)glucosamine + Lipid X <=> UDP + Lipid A disaccharide (R04606, EC 2.4.1.182). Catalysed by lipid-A-disaccharide synthase: FNC98_10495.
6. Lipid A disaccharide <=> 2,3,2'3'-Tetrakis(3-hydroxytetradecanoyl)-D-glucosaminyl-1,6-beta-D-glucosamine 1,4'-bisphosphate. ATP + Lipid A disaccharide <=> ADP + 2,3,2'3'-Tetrakis(3-hydroxytetradecanoyl)-D-glucosaminyl-1,6-beta-D-glucosamine 1,4'-bisphosphate (R04657, EC 2.7.1.130). Catalysed by tetraacyldisaccharide 4'-kinase: lpxK (FNC98_10600).
7. 2,3,2'3'-Tetrakis(3-hydroxytetradecanoyl)-D-glucosaminyl-1,6-beta-D-glucosamine 1,4'-bisphosphate <=> 3-Deoxy-D-manno-octulosonyl-lipid IV(A). 2,3,2'3'-Tetrakis(3-hydroxytetradecanoyl)-D-glucosaminyl-1,6-beta-D-glucosamine 1,4'-bisphosphate + CMP-3-deoxy-D-manno-octulosonate <=> 3-Deoxy-D-manno-octulosonyl-lipid IV(A) + CMP (R04658, EC 2.4.99.12). Catalysed by 3-deoxy-D-manno-octulosonic-acid transferase: FNC98_15090.
8. 3-Deoxy-D-manno-octulosonyl-lipid IV(A) <=> KDO2-lipid IVA. 3-Deoxy-D-manno-octulosonyl-lipid IV(A) + CMP-3-deoxy-D-manno-octulosonate <=> KDO2-lipid IVA + CMP (R05074, EC 2.4.99.13). Catalysed by 3-deoxy-D-manno-octulosonic-acid transferase: FNC98_15090.
9. KDO2-lipid IVA <=> Lauroyl-KDO2-lipid IV(A). Dodecanoyl-[acyl-carrier protein] + KDO2-lipid IVA <=> Lauroyl-KDO2-lipid IV(A) + Acyl-carrier protein (R05146, EC 2.3.1.241). Catalysed by Kdo2-lipid IVA lauroyltransferase/acyltransferase: lpxL (FNC98_13480).
10. Lauroyl-KDO2-lipid IV(A) <=> KDO2-lipid A. Reaction R05075. No gene is listed for this step.

## Pimeloyl-ACP biosynthesis, BioC-BioH pathway, malonyl-ACP => pimeloyl-ACP (module M00572, partly present)
1. Malonyl-[acyl-carrier protein] <=> Malonyl-[acp] methyl ester. S-Adenosyl-L-methionine + Malonyl-[acyl-carrier protein] <=> S-Adenosyl-L-homocysteine + Malonyl-[acp] methyl ester (R09543, EC 2.1.1.197). Catalysed by malonyl-CoA O-methyltransferase: bioC (FNC98_08165).
2. Malonyl-[acp] methyl ester <=> 3-Ketoglutaryl-[acp] methyl ester. Malonyl-[acp] methyl ester + Malonyl-[acyl-carrier protein] <=> 3-Ketoglutaryl-[acp] methyl ester + CO2 + Acyl-carrier protein (R10115, EC 2.3.1.179, 2.3.1.41). Catalysed by 3-oxoacyl-[acyl-carrier-protein] synthase I: fabB; 3-oxoacyl-[acyl-carrier-protein] synthase II: fabF.
3. 3-Ketoglutaryl-[acp] methyl ester <=> 3-Hydroxyglutaryl-[acp] methyl ester. 3-Ketoglutaryl-[acp] methyl ester + NADPH + H+ <=> 3-Hydroxyglutaryl-[acp] methyl ester + NADP+ (R10116, EC 1.1.1.100). Catalysed by 3-oxoacyl-[acyl-carrier protein] reductase: FNC98_00190, FNC98_05275, fabG, FNC98_16715.
4. 3-Hydroxyglutaryl-[acp] methyl ester <=> Enoylglutaryl-[acp] methyl ester. 3-Hydroxyglutaryl-[acp] methyl ester <=> Enoylglutaryl-[acp] methyl ester + H2O (R10117, EC 4.2.1.59). Catalysed by 3-hydroxyacyl-[acyl-carrier-protein] dehydratase: fabZ.
5. Enoylglutaryl-[acp] methyl ester <=> Glutaryl-[acp] methyl ester. Reaction R10118. No gene is listed for this step.
6. Glutaryl-[acp] methyl ester <=> 3-Ketopimeloyl-[acp] methyl ester. Glutaryl-[acp] methyl ester + Malonyl-[acyl-carrier protein] <=> 3-Ketopimeloyl-[acp] methyl ester + CO2 + Acyl-carrier protein (R10119, EC 2.3.1.179, 2.3.1.41). Catalysed by 3-oxoacyl-[acyl-carrier-protein] synthase I: fabB; 3-oxoacyl-[acyl-carrier-protein] synthase II: fabF.
7. 3-Ketopimeloyl-[acp] methyl ester <=> 3-Hydroxypimeloyl-[acp] methyl ester. 3-Ketopimeloyl-[acp] methyl ester + NADPH + H+ <=> 3-Hydroxypimeloyl-[acp] methyl ester + NADP+ (R10120, EC 1.1.1.100). Catalysed by 3-oxoacyl-[acyl-carrier protein] reductase: FNC98_00190, FNC98_05275, fabG, FNC98_16715.
8. 3-Hydroxypimeloyl-[acp] methyl ester <=> Enoylpimeloyl-[acp] methyl ester. 3-Hydroxypimeloyl-[acp] methyl ester <=> Enoylpimeloyl-[acp] methyl ester + H2O (R10121, EC 4.2.1.59). Catalysed by 3-hydroxyacyl-[acyl-carrier-protein] dehydratase: fabZ.
9. Enoylpimeloyl-[acp] methyl ester <=> Pimeloyl-[acyl-carrier protein] methyl ester. Reaction R10122. No gene is listed for this step.
10. Pimeloyl-[acyl-carrier protein] methyl ester <=> Pimeloyl-[acyl-carrier protein]. Pimeloyl-[acyl-carrier protein] methyl ester + H2O <=> Pimeloyl-[acyl-carrier protein] + Methanol (R09725, EC 3.1.1.85). Catalysed by pimeloyl-[acyl-carrier protein] methyl ester esterase: bioH (FNC98_16405).

## PreQ1 biosynthesis, GTP => 7-Aminomethyl-7-deazaguanine (module M00988, partly present)
1. GTP <=> Formamidopyrimidine nucleoside triphosphate. Reaction R00428 (folE, FNC98_14165), as in step 1 of module M00126.
2. Formamidopyrimidine nucleoside triphosphate <=> 2,5-Diaminopyrimidine nucleoside triphosphate. Reaction R05046 (folE, FNC98_14165), as in step 2 of module M00126.
3. 2,5-Diaminopyrimidine nucleoside triphosphate <=> 2,5-Diamino-6-(5'-triphosphoryl-3',4'-trihydroxy-2'-oxopentyl)-amino-4-oxopyrimidine. Reaction R05048 (folE, FNC98_14165), as in step 3 of module M00126.
4. 2,5-Diamino-6-(5'-triphosphoryl-3',4'-trihydroxy-2'-oxopentyl)-amino-4-oxopyrimidine <=> 7,8-Dihydroneopterin 3'-triphosphate. Reaction R04639 (folE, FNC98_14165), as in step 4 of module M00126.
5. 7,8-Dihydroneopterin 3'-triphosphate <=> 6-Carboxy-5,6,7,8-tetrahydropterin. Reaction R09959. No gene is listed for this step.
6. 6-Carboxy-5,6,7,8-tetrahydropterin <=> 7-Carboxy-7-carbaguanine. 6-Carboxy-5,6,7,8-tetrahydropterin <=> 7-Carboxy-7-carbaguanine + Ammonia (R10002, EC 4.3.99.3). Catalysed by 7-carboxy-7-deazaguanine synthase: queE (FNC98_07610).
7. 7-Carboxy-7-carbaguanine <=> 7-Cyano-7-carbaguanine. 2 ATP + Ammonia + 7-Carboxy-7-carbaguanine <=> 2 AMP + 2 Diphosphate + 7-Cyano-7-carbaguanine (R09978, EC 6.3.4.20). Catalysed by 7-cyano-7-deazaguanine synthase: queC (FNC98_07605).
8. 7-Cyano-7-carbaguanine <=> 7-Aminomethyl-7-carbaguanine. 7-Aminomethyl-7-carbaguanine + 2 NADP+ <=> 7-Cyano-7-carbaguanine + 2 NADPH + 2 H+ (R07605, EC 1.7.1.13). Catalysed by 7-cyano-7-deazaguanine reductase: queF (FNC98_10400).

## Formaldehyde assimilation, serine pathway (module M00346, partly present)
1. Glycine <=> L-Serine. 5,10-Methylenetetrahydrofolate + Glycine + H2O <=> Tetrahydrofolate + L-Serine (R00945, EC 2.1.2.1). Catalysed by glycine hydroxymethyltransferase: FNC98_04895.
2. L-Serine <=> Hydroxypyruvate. Reaction R00588. No gene is listed for this step.
3. Hydroxypyruvate <=> D-Glycerate. D-Glycerate + NAD+ <=> Hydroxypyruvate + NADH + H+ (R01388, EC 1.1.1.29, 1.1.1.81). Catalysed by glycerate dehydrogenase: FNC98_13340; glyoxylate/hydroxypyruvate reductase: FNC98_10980.
4. D-Glycerate <=> 2-Phospho-D-glycerate. D-Glycerate + ATP <=> 2-Phospho-D-glycerate + ADP (R08572, EC 2.7.1.165). Catalysed by glycerate 2-kinase: FNC98_00800.
5. 2-Phospho-D-glycerate <=> Phosphoenolpyruvate. Reaction R00658 (FNC98_12015), as in step 9 of module M00001.
6. Phosphoenolpyruvate <=> Oxaloacetate. Reaction R00345 (FNC98_05135), as in step 3 of module M00173.
7. Oxaloacetate <=> (S)-Malate. Reaction R00342 (mdh), as in step 10 of module M00009.
8. (S)-Malate <=> L-Malyl-CoA. Reaction R01256. No gene is listed for this step.
9. L-Malyl-CoA <=> Glyoxylate. Reaction R00473. No gene is listed for this step.
10. Glyoxylate <=> Glycine. Reaction R00588. No gene is listed for this step.

## De novo pyrimidine biosynthesis, glutamine (+ PRPP) => UMP (module M00051, partly present)
1. L-Glutamine <=> Carbamoyl phosphate. 2 ATP + L-Glutamine + HCO3- + H2O <=> 2 ADP + Orthophosphate + L-Glutamate + Carbamoyl phosphate (R00575, EC 6.3.5.5). Catalysed by carbamoyl-phosphate synthase large subunit: carB (FNC98_09665); carbamoyl-phosphate synthase small subunit: carA (FNC98_09670).
2. Carbamoyl phosphate <=> N-Carbamoyl-L-aspartate. Carbamoyl phosphate + L-Aspartate <=> Orthophosphate + N-Carbamoyl-L-aspartate (R01397, EC 2.1.3.2). Catalysed by aspartate carbamoyltransferase catalytic subunit: FNC98_01595.
3. N-Carbamoyl-L-aspartate <=> (S)-Dihydroorotate. (S)-Dihydroorotate + H2O <=> N-Carbamoyl-L-aspartate (R01993, EC 3.5.2.3). Catalysed by dihydroorotase: pyrC (FNC98_08260).
4. (S)-Dihydroorotate <=> Orotate. (S)-Dihydroorotate + Quinone <=> Orotate + Hydroquinone (R01868, EC 1.3.5.2). Catalysed by dihydroorotate dehydrogenase: pyrD (FNC98_07340).
5. Orotate + 5-Phospho-alpha-D-ribose 1-diphosphate <=> Orotidine 5'-phosphate. Orotidine 5'-phosphate + Diphosphate <=> Orotate + 5-Phospho-alpha-D-ribose 1-diphosphate (R01870, EC 2.4.2.10). Catalysed by orotate phosphoribosyltransferase: pyrE (FNC98_16380).
6. Orotidine 5'-phosphate <=> UMP. Orotidine 5'-phosphate <=> UMP + CO2 (R00965, EC 4.1.1.23). Catalysed by orotidine-5'-phosphate decarboxylase: pyrF (FNC98_07110).

## Tyrosine degradation, tyrosine => homogentisate (module M00044, partly present)
1. L-Tyrosine <=> 3-(4-Hydroxyphenyl)pyruvate. L-Tyrosine + 2-Oxoglutarate <=> 3-(4-Hydroxyphenyl)pyruvate + L-Glutamate (R00734, EC 2.6.1.1, 2.6.1.9). Catalysed by aspartate aminotransferase: FNC98_16135; histidinol-phosphate aminotransferase: hisC.
2. 3-(4-Hydroxyphenyl)pyruvate <=> Homogentisate. 3-(4-Hydroxyphenyl)pyruvate + Oxygen <=> Homogentisate + CO2 (R02521, EC 1.13.11.27). Catalysed by 4-hydroxyphenylpyruvate dioxygenase: hppD (FNC98_05590).
3. Homogentisate <=> 4-Maleylacetoacetate. Homogentisate + Oxygen <=> 4-Maleylacetoacetate (R02519, EC 1.13.11.5). Catalysed by homogentisate 1,2-dioxygenase: FNC98_03340.
4. 4-Maleylacetoacetate <=> 4-Fumarylacetoacetate (R03181, EC 5.2.1.2). Catalysed by maleylacetoacetate isomerase: maiA (FNC98_04235).
5. 4-Fumarylacetoacetate <=> Acetoacetate + Fumarate. Acetoacetate + Fumarate <=> 4-Fumarylacetoacetate + H2O (R01364, EC 3.7.1.2). Catalysed by fumarylacetoacetate (FAA) hydrolase: FNC98_04230.

## Pantothenate biosynthesis, valine/L-aspartate => pantothenate (module M00119, partly present)
1. L-Valine <=> 3-Methyl-2-oxobutanoic acid. Reaction R01214 (FNC98_15795, FNC98_16130), as in step 5 of module M00019.
2. 3-Methyl-2-oxobutanoic acid <=> 2-Dehydropantoate. 5,10-Methylenetetrahydrofolate + 3-Methyl-2-oxobutanoic acid + H2O <=> Tetrahydrofolate + 2-Dehydropantoate (R01226, EC 2.1.2.11). Catalysed by 3-methyl-2-oxobutanoate hydroxymethyltransferase: panB (FNC98_01445).
3. 2-Dehydropantoate <=> (R)-Pantoate. (R)-Pantoate + NADP+ <=> 2-Dehydropantoate + NADPH + H+ (R02472, EC 1.1.1.169). Catalysed by 2-dehydropantoate 2-reductase: FNC98_03550.
4. New starting compound: L-Aspartate <=> beta-Alanine. L-Aspartate <=> beta-Alanine + CO2 (R00489, EC 4.1.1.11). Catalysed by aspartate 1-decarboxylase: panP (FNC98_01435).
